Lactobacillus amylovorus strain UBA624 (Tjmoutinho/Lactobacillus): Reactions with no subsystem (part 1 of 2)
Organism: Lactobacillus amylovorus
238 reactions and 170 genes.

- H2O + N-Acyl-L-aspartate <=> L-Aspartate + Carboxylic acid in the cytosol. N-Acyl-L-aspartate amidohydrolase (EC 3.5.1.15), encoded by 1604__SBML_DOTCSBML_DOT__peg_._22 or 1604__SBML_DOTCSBML_DOT__peg_._514 or 1604__SBML_DOTCSBML_DOT__peg_._515.
- H2O + gly-asp-L <=> Glycine + L-Aspartate in the cytosol. aminopeptidase (EC 3.4.13.18), encoded by 1604__SBML_DOTCSBML_DOT__peg_._1418 or 1604__SBML_DOTCSBML_DOT__peg_._861.
- H2O + Gly-Phe <=> Glycine + L-Phenylalanine in the cytosol. Gly-Phe aminopeptidase (EC 3.4.11.2), encoded by 1604__SBML_DOTCSBML_DOT__peg_._1418 or 1604__SBML_DOTCSBML_DOT__peg_._861.
- H2O + L-alanylglycine <=> Glycine + L-Alanine in the cytosol. aminopeptidase (EC 3.4.13.18), encoded by 1604__SBML_DOTCSBML_DOT__peg_._1418 or 1604__SBML_DOTCSBML_DOT__peg_._861.
- H2O + Gly-Tyr <=> Glycine + L-Tyrosine in the cytosol. Gly-Try aminopeptidase (EC 3.4.11.2), encoded by 1604__SBML_DOTCSBML_DOT__peg_._1418 or 1604__SBML_DOTCSBML_DOT__peg_._861.
- H2O + Gly-Gln <=> Glycine + L-Glutamine in the cytosol. aminopeptidase (EC 3.4.13.18), encoded by 1604__SBML_DOTCSBML_DOT__peg_._1418 or 1604__SBML_DOTCSBML_DOT__peg_._861.
- H2O + Gly-Cys <=> Glycine + L-Cysteine in the cytosol. Gly-Cys aminopeptidase (EC 3.4.11.2), encoded by 1604__SBML_DOTCSBML_DOT__peg_._1418 or 1604__SBML_DOTCSBML_DOT__peg_._861.
- H2O + gly-glu-L <=> L-Glutamate + Glycine in the cytosol. methionyl aminopeptidase, encoded by 1604__SBML_DOTCSBML_DOT__peg_._1418 or 1604__SBML_DOTCSBML_DOT__peg_._861.
- ATP + L-Glutamate + 10-Formyltetrahydrofolate => ADP + Phosphate + H+ + 10-Formyl-THF-L-glutamate in the cytosol. 10-Formyltetrahydrofolate:L-glutamate ligase (ADP-forming) (EC 6.3.2.12, 6.3.2.17), encoded by 1604__SBML_DOTCSBML_DOT__peg_._1467 and 1604__SBML_DOTCSBML_DOT__peg_._1467.
- H2O + ala-L-glu-L <=> L-Glutamate + L-Alanine in the cytosol. methionyl aminopeptidase, encoded by 1604__SBML_DOTCSBML_DOT__peg_._1418 or 1604__SBML_DOTCSBML_DOT__peg_._861.
- 2-Oxoglutarate + 4-Hydroxy-L-glutamate <=> L-Glutamate + 4-Hydroxy-2-oxoglutarate in the cytosol. 4-Hydroxy-L-glutamate:2-oxoglutarate aminotransferase (EC 2.6.1.23), encoded by 1604__SBML_DOTCSBML_DOT__peg_._181.
- 41.2914 ATP + 0.00793966 NAD + 0.00793966 NADP + 0.00793966 CoA + 0.00793966 FAD + 0.00793966 Pyridoxal phosphate + 0.00793966 S-Adenosyl-L-methionine + 0.261005 L-Glutamate + 0.00793966 Heme + 0.00793966 Mn2+ + 0.409331 Glycine + 0.00793966 Zn2+ + 0.267561 L-Alanine + 0.0424026 GTP + 0.323695 L-Lysine + 0.148326 L-Aspartate + 0.00793966 GSH + 0.00793966 Sulfate + 0.193398 L-Arginine + 0.0261242 CTP + 0.261005 L-Glutamine + 0.216753 L-Serine + 0.00793966 TPP + 0.00793966 Cu2+ + 0.113498 L-Methionine + 0.0282247 UTP + 0.00793966 Ca2+ + 0.0544956 L-Tryptophan + 0.176189 L-Phenylalanine + 41.257 H+ + 0.11104 L-Tyrosine + 0.056954 L-Cysteine + 0.00793966 Tetrahydrofolate + 0.00793966 Cl- + 0.34746 L-Leucine + 0.0167281 dATP + 0.00793966 Putrescine + 0.0819482 L-Histidine + 0.161028 L-Proline + 0.148326 L-Asparagine + 0.00793966 Co2+ + 0.307716 L-Valine + 0.186842 L-Threonine + 0.00793966 Calomide + 0.00793966 10-Formyltetrahydrofolate + 0.00793966 K+ + 0.00793966 Riboflavin + 0.0101487 dGTP + 0.00793966 Mg + 0.00793966 Spermidine + 0.270429 L-Isoleucine + 0.00793966 5-Methyltetrahydrofolate + 0.0101487 dCTP + 0.0167281 TTP + 0.00793966 Siroheme + 0.00180606 Bactoprenyl diphosphate + 0.00793966 Fe2+ + 0.00793966 fe3 + 0.00180606 tcam + 0.00793966 ACP + 0.00793966 2-Demethylmenaquinone 8 + 0.00793966 Menaquinone 8 + 0.00858713 phosphatidylethanolamine dioctadecanoyl + 0.00858713 Phosphatidylglycerol dioctadecanoyl + 0.00793966 Ubiquinone-8 + 0.00180606 Peptidoglycan polymer (n subunits) + 0.00180606 glycerol teichoic acid (n=45), linked, unsubstituted + 0.00180606 glycerol teichoic acid (n=45), linked, D-ala substituted + 0.00180606 glycerol teichoic acid (n=45), linked, glucose substituted + 0.00858713 Diisoheptadecanoylphosphatidylethanolamine + 0.00858713 Dianteisoheptadecanoylphosphatidylethanolamine + 0.00858713 Diisoheptadecanoylphosphatidylglycerol + 0.00858713 Dianteisoheptadecanoylphosphatidylglycerol + 0.00180606 Stearoyllipoteichoic acid (n=24), linked, unsubstituted + 0.00180606 Isoheptadecanoyllipoteichoic acid (n=24), linked, unsubstituted + 0.00180606 Anteisoheptadecanoyllipoteichoic acid (n=24), linked, unsubstituted + 0.00180606 Stearoyllipoteichoic acid (n=24), linked, glucose substituted + 0.00180606 Isoheptadecanoyllipoteichoic acid (n=24), linked, glucose substituted + 0.00180606 Anteisoheptadecanoyllipoteichoic acid (n=24), linked, glucose substituted + 0.00180606 Stearoyllipoteichoic acid (n=24), linked, N-acetyl-D-glucosamine + 0.00180606 Isoheptadecanoyllipoteichoic acid (n=24), linked, N-acetyl-D-glucosamine + 0.00180606 Anteisoheptadecanoyllipoteichoic acid (n=24), linked, N-acetyl-D-glucosamine + 0.00180606 Stearoyllipoteichoic acid (n=24), linked, D-alanine substituted + 0.00180606 Isoheptadecanoyllipoteichoic acid (n=24), linked, D-alanine substituted + 0.00180606 Anteisoheptadecanoyllipoteichoic acid (n=24), linked, D-alanine substituted + 0.00858713 Stearoylcardiolipin (B. subtilis) + 0.00858713 Isoheptadecanoylcardiolipin (B. subtilis) + 0.00858713 Anteisoheptadecanoylcardiolipin (B. subtilis) + Protein biosynthesis + DNA replication + RNA transcription => 45.354 H2O + 41.257 ADP + 41.2491 Phosphate + 0.1849 PPi + 0.00793966 Dimethylbenzimidazole + 0.00793966 Cobinamide + Biomass + 0.00793966 apo-ACP + 0.00722423 Peptidoglycan polymer (n-1 subunits) in the cytosol. GramPositiveBiomass auto biomass, no gene assigned.
- Undecaprenyl-diphospho-N-acetylmuramoyl--N-acetylglucosamine-L-ala-D-glu-meso-2-6-diaminopimeloyl-D-ala-D-ala + Peptidoglycan polymer (n-1 subunits) <=> Bactoprenyl diphosphate + Peptidoglycan polymer (n subunits) in the cytosol. Peptidoglycan subunit synthesis, encoded by 1604__SBML_DOTCSBML_DOT__peg_._1104 or 1604__SBML_DOTCSBML_DOT__peg_._266.
- Prenol-45n teichoic acid-alanine substituted + Peptidoglycan polymer (n-1 subunits) => H+ + Undecaprenylphosphate + glycerol teichoic acid (n=45), linked, D-ala substituted in the cytosol. Teichoic acid (D-alanine substituted) export (EC 3.6.3.40), no gene assigned.
- Prenol-45n teichoic acid + Peptidoglycan polymer (n-1 subunits) => H+ + Undecaprenylphosphate + glycerol teichoic acid (n=45), linked, unsubstituted in the cytosol. Teichoic acid (unsubstituted) export (EC 3.6.3.40), no gene assigned.
- Prenol-45n teichoic acid-glucose substituted + Peptidoglycan polymer (n-1 subunits) => H+ + Undecaprenylphosphate + glycerol teichoic acid (n=45), linked, glucose substituted in the cytosol. Teichoic acid (glucose substituted) export (EC 3.6.3.40), no gene assigned.
- H2O + ala-L-Thr-L <=> L-Alanine + L-Threonine in the cytosol. methionyl aminopeptidase, encoded by 1604__SBML_DOTCSBML_DOT__peg_._1418 or 1604__SBML_DOTCSBML_DOT__peg_._861.
- H2O + Ala-Gln <=> L-Alanine + L-Glutamine in the cytosol. aminopeptidase (EC 3.4.13.18), encoded by 1604__SBML_DOTCSBML_DOT__peg_._1418 or 1604__SBML_DOTCSBML_DOT__peg_._861.
- H2O + ala-L-asp-L <=> L-Alanine + L-Aspartate in the cytosol. aminopeptidase (EC 3.4.13.18), encoded by 1604__SBML_DOTCSBML_DOT__peg_._1418 or 1604__SBML_DOTCSBML_DOT__peg_._861.
- H2O + Ala-His <=> L-Alanine + L-Histidine in the cytosol. aminopeptidase (EC 3.4.13.18), encoded by 1604__SBML_DOTCSBML_DOT__peg_._1418 or 1604__SBML_DOTCSBML_DOT__peg_._861.
- H2O + H+ + met-L-ala-L <=> L-Alanine + L-Methionine in the cytosol. methionyl aminopeptidase, encoded by 1604__SBML_DOTCSBML_DOT__peg_._1418 or 1604__SBML_DOTCSBML_DOT__peg_._861.
- H2O + Gly-Met <=> Glycine + L-Methionine in the cytosol. aminopeptidase (EC 3.4.13.18), encoded by 1604__SBML_DOTCSBML_DOT__peg_._1418 or 1604__SBML_DOTCSBML_DOT__peg_._861.
- H2O + Gly-Leu <=> Glycine + L-Leucine in the cytosol. Gly-Leu aminopeptidase (EC 3.4.11.2), encoded by 1604__SBML_DOTCSBML_DOT__peg_._1418 or 1604__SBML_DOTCSBML_DOT__peg_._861.
- H2O + Glycodeoxycholate <=> Glycine + Deoxycholate in the cytosol. Glycodeoxycholate amidohydrolase (EC 3.5.1.24), encoded by 1604__SBML_DOTCSBML_DOT__peg_._735.
- H2O + gly-asn-L <=> Glycine + L-Asparagine in the cytosol. methionyl aminopeptidase, encoded by 1604__SBML_DOTCSBML_DOT__peg_._1418 or 1604__SBML_DOTCSBML_DOT__peg_._861.
- H2O + Taurodeoxycholate <=> Taurine + Deoxycholate in the cytosol. Taurodeoxycholate amidohydrolase (EC 3.5.1.24), encoded by 1604__SBML_DOTCSBML_DOT__peg_._735.
- ATP + L-Tyrosine + L-Cysteine + 1-deoxy-D-xylulose5-phosphate => H2O + CO2 + PPi + AMP + L-Alanine + 2 H+ + 4-Methyl-5--2-phosphoethyl-thiazole + 4-Hydroxy-benzylalcohol in the cytosol. thiazole phosphate synthesis, encoded by 1604__SBML_DOTCSBML_DOT__peg_._1320.
- H2O + O-Acylcarnitine <=> Carboxylic acid + H+ + Carnitine in the cytosol. O-Acylcarnitine acylhydrolase (EC 3.1.1.28), encoded by 1604__SBML_DOTCSBML_DOT__peg_._806.
- H2O + Amide <=> NH3 + Carboxylic acid in the cytosol. rxn07056 (EC 3.5.1.1, 3.5.1.12, 3.5.1.19), encoded by 1604__SBML_DOTCSBML_DOT__peg_._1079 or 1604__SBML_DOTCSBML_DOT__peg_._463.
- 24 CDPglycerol + Diglucosyl-1,2 diisohexadecanoylglycerol <=> 24 CMP + 24 H+ + Isohexadecanoyllipoteichoic acid (n=24), linked, unsubstituted in the cytosol. isohexadecanoyl-lipoteichoic acid synthesis (n=24), linked, unsubstituted (EC 2.7.8.12), encoded by 1604__SBML_DOTCSBML_DOT__peg_._740.
- 24 UDP-glucose + Isohexadecanoyllipoteichoic acid (n=24), linked, unsubstituted <=> 24 UDP + Isohexadecanoyllipoteichoic acid (n=24), linked, glucose substituted in the cytosol. isohexadecanoyl-lipoteichoic acid synthesis (n=24), linked, glucose substituted (EC 2.4.1.52), encoded by 1604__SBML_DOTCSBML_DOT__peg_._94.
- => DNA replication in the cytosol. DNA replication, encoded by (1604__SBML_DOTCSBML_DOT__peg_._1299 or 1604__SBML_DOTCSBML_DOT__peg_._673) and (1604__SBML_DOTCSBML_DOT__peg_._1505 or 1604__SBML_DOTCSBML_DOT__peg_._757) and (1604__SBML_DOTCSBML_DOT__peg_._492 or 1604__SBML_DOTCSBML_DOT__peg_._628) and 1604__SBML_DOTCSBML_DOT__peg_._308 and 1604__SBML_DOTCSBML_DOT__peg_._634 and 1604__SBML_DOTCSBML_DOT__peg_._734 and 1604__SBML_DOTCSBML_DOT__peg_._763 and 1604__SBML_DOTCSBML_DOT__peg_._764 and 1604__SBML_DOTCSBML_DOT__peg_._771 and 1604__SBML_DOTCSBML_DOT__peg_._782 and 1604__SBML_DOTCSBML_DOT__peg_._800 and 1604__SBML_DOTCSBML_DOT__peg_._801 and 1604__SBML_DOTCSBML_DOT__peg_._846 and 1604__SBML_DOTCSBML_DOT__peg_._891.
- ATP + Guanidinoethyl methyl phosphate <=> ADP + H+ + N'-Phosphoguanidinoethyl methyl phosphate in the cytosol. ATP:guanidinoethyyl-methyl-phosphate phosphotransferase (EC 2.7.3.7), encoded by 1604__SBML_DOTCSBML_DOT__peg_._122.
- ATP + H+ + ribose-5-phosphate <=> ADP + Ribose 1,5-bisphosphate in the cytosol. ATP:D-ribose-5-phosphate 1-phosphotransferase (EC 2.7.1.18), encoded by 1604__SBML_DOTCSBML_DOT__peg_._170.
- CTP + 1,2-diisohexadecanoyl-sn-glycerol 3-phosphate <=> PPi + H+ + CDP-1,2-diisohexadecanoylglycerol in the cytosol. isohexadecanoyl-phosphatidate cytidylyltransferase (EC 2.7.7.41), encoded by 1604__SBML_DOTCSBML_DOT__peg_._1251.
- Glycerol-3-phosphate + CDP-1,2-diisohexadecanoylglycerol <=> CMP + Diisohexadecanoylphosphatidylglycerophosphate in the cytosol. isohexadecanoyl-CDPdiacylglycerol:sn-glycerol-3-phosphate 3-phosphatidyltransferase (EC 2.7.8.5), encoded by 1604__SBML_DOTCSBML_DOT__peg_._1378.
- CMP-N-acetylneuraminate + GT1a <=> CMP + H+ + GQ1 in the cytosol. rxn03463 (EC 2.4.99.8), encoded by 1604__SBML_DOTCSBML_DOT__peg_._853.
- H2O + LACT <=> D-Glucose + Galactose in the cytosol. Lactose galactohydrolase (EC 3.2.1.108, 3.2.1.23), encoded by 1604__SBML_DOTCSBML_DOT__peg_._5 or 1604__SBML_DOTCSBML_DOT__peg_._11 or 1604__SBML_DOTCSBML_DOT__peg_._4 or 1604__SBML_DOTCSBML_DOT__peg_._11.
- H2O + Maltopentaose <=> D-Glucose + Maltotetraose in the cytosol. Maltodextrin glucosidase (maltopentaose), encoded by 1604__SBML_DOTCSBML_DOT__peg_._825.
- H2O + Maltohexaose <=> D-Glucose + Maltopentaose in the cytosol. Maltodextrin glucosidase (maltohexaose), encoded by 1604__SBML_DOTCSBML_DOT__peg_._825.
- H2O + Maltotetraose <=> D-Glucose + Amylotriose in the cytosol. Maltodextrin glucosidase (maltotetraose), encoded by 1604__SBML_DOTCSBML_DOT__peg_._825.
- D-Glucose <=> D-Fructose in the cytosol. D-glucose aldose-ketose-isomerase (EC 5.3.1.5), encoded by 1604__SBML_DOTCSBML_DOT__peg_._174.
- H2O + Maltoheptaose <=> D-Glucose + Maltohexaose in the cytosol. Maltodextrin glucosidase (maltoheptaose), encoded by 1604__SBML_DOTCSBML_DOT__peg_._825.
- H2O + GA1 <=> Galactose + GA2 in the cytosol. Gal-beta1->3GalNAc-beta1->4Gal-beta1->4Glc-beta1->1'Cer galactohydrolase (EC 3.2.1.23), encoded by 1604__SBML_DOTCSBML_DOT__peg_._11.
- ATP + Nucleoside phosphate <=> ADP + NDP in the cytosol. ATP:nucleoside-phosphate phosphotransferase (EC 2.7.4.4), encoded by 1604__SBML_DOTCSBML_DOT__peg_._848.
- CTP + 1,2-ditetradec-7-enoyl-sn-glycerol 3-phosphate <=> PPi + H+ + CDP-1,2-ditetradec-7-enoylglycerol in the cytosol. CDP-diacylglycerol synthetase (n-C14:1) (EC 2.7.7.41), encoded by 1604__SBML_DOTCSBML_DOT__peg_._1251.
- Glycerol-3-phosphate + CDP-1,2-ditetradec-7-enoylglycerol <=> CMP + Phosphatidylglycerophosphate ditetradec-7-enoyl in the cytosol. Phosphatidylglycerol synthase (n-C14:1) (EC 2.7.8.5), encoded by 1604__SBML_DOTCSBML_DOT__peg_._1378.
- H2O + Glycerophosphoglycerol <=> H+ + Glycerol-3-phosphate + Glycerol in the cytosol. Glycerophosphodiester phosphodiesterase (Glycerophosphoglycerol) (EC 3.1.4.46), encoded by 1604__SBML_DOTCSBML_DOT__peg_._1001 or 1604__SBML_DOTCSBML_DOT__peg_._51.
- Glycerol-3-phosphate + CDP-1,2-diisopentadecanoylglycerol <=> CMP + Diisopentadecanoylphosphatidylglycerophosphate in the cytosol. isopentadecanoyl-CDPdiacylglycerol:sn-glycerol-3-phosphate 3-phosphatidyltransferase (EC 2.7.8.5), encoded by 1604__SBML_DOTCSBML_DOT__peg_._1378.
- Glycerol-3-phosphate + CDP-1,2-dianteisopentadecanoylglycerol <=> CMP + Dianteisopentadecanoylphosphatidylglycerophosphate in the cytosol. anteisopentadecanoyl-CDPdiacylglycerol:sn-glycerol-3-phosphate 3-phosphatidyltransferase (EC 2.7.8.5), encoded by 1604__SBML_DOTCSBML_DOT__peg_._1378.
- Glycerol-3-phosphate + CDP-1,2-dihexadecanoylglycerol <=> CMP + Phosphatidylglycerophosphate dihexadecanoyl in the cytosol. Phosphatidylglycerol synthase (n-C16:0) (EC 2.7.8.5), encoded by 1604__SBML_DOTCSBML_DOT__peg_._1378.
- Glycerol-3-phosphate + CDP-1,2-dioctadec-11-enoylglycerol <=> CMP + Phosphatidylglycerophosphate dioctadec-11-enoyl in the cytosol. Phosphatidylglycerol synthase (n-C18:1) (EC 2.7.8.5), encoded by 1604__SBML_DOTCSBML_DOT__peg_._1378.
- Glycerol-3-phosphate + CDP-1,2-dioctadecanoylglycerol <=> CMP + Phosphatidylglycerophosphate dioctadecanoyl in the cytosol. Phosphatidylglycerol synthase (n-C18:0) (EC 2.7.8.5), encoded by 1604__SBML_DOTCSBML_DOT__peg_._1378.
- Glycerol-3-phosphate + CDP-1,2-dianteisoheptadecanoylglycerol <=> CMP + Dianteisoheptadecanoylphosphatidylglycerophosphate in the cytosol. anteisoheptadecanoyl-CDPdiacylglycerol:sn-glycerol-3-phosphate 3-phosphatidyltransferase (EC 2.7.8.5), encoded by 1604__SBML_DOTCSBML_DOT__peg_._1378.
- H2O + Dianteisoheptadecanoylphosphatidylglycerophosphate => Phosphate + H+ + Dianteisoheptadecanoylphosphatidylglycerol in the cytosol. anteisoheptadecanoyl-Phosphatidylglycerophosphate phosphohydrolase (EC 3.1.3.27), no gene assigned.
- 2 Dianteisoheptadecanoylphosphatidylglycerol => Glycerol + Anteisoheptadecanoylcardiolipin (B. subtilis) in the cytosol. anteisoheptadecanoyl-cardiolipin synthase, no gene assigned.
- Glycerol-3-phosphate + CDP-1,2-ditetradecanoylglycerol <=> CMP + Phosphatidylglycerophosphate ditetradecanoyl in the cytosol. Phosphatidylglycerol synthase (n-C14:0) (EC 2.7.8.5), encoded by 1604__SBML_DOTCSBML_DOT__peg_._1378.
- Glycerol-3-phosphate + CDP-1,2-diisoheptadecanoylglycerol <=> CMP + Diisoheptadecanoylphosphatidylglycerophosphate in the cytosol. isoheptadecanoyl-CDPdiacylglycerol:sn-glycerol-3-phosphate 3-phosphatidyltransferase (EC 2.7.8.5), encoded by 1604__SBML_DOTCSBML_DOT__peg_._1378.
- H2O + Diisoheptadecanoylphosphatidylglycerophosphate => Phosphate + H+ + Diisoheptadecanoylphosphatidylglycerol in the cytosol. isoheptadecanoyl-Phosphatidylglycerophosphate phosphohydrolase (EC 3.1.3.27), no gene assigned.
- 2 Diisoheptadecanoylphosphatidylglycerol => Glycerol + Isoheptadecanoylcardiolipin (B. subtilis) in the cytosol. isoheptadecanoyl-cardiolipin synthase, no gene assigned.
- Glycerol-3-phosphate + CDP-1,2-diisotetradecanoylglycerol <=> CMP + Diisotetradecanoylphosphatidylglycerophosphate in the cytosol. isotetradecanoyl-CDPdiacylglycerol:sn-glycerol-3-phosphate 3-phosphatidyltransferase (EC 2.7.8.5), encoded by 1604__SBML_DOTCSBML_DOT__peg_._1378.
- Glycerol-3-phosphate + CDP-1,2-didodecanoylglycerol <=> CMP + Phosphatidylglycerophosphate didodecanoyl in the cytosol. Phosphatidylglycerol synthase (n-C12:0) (EC 2.7.8.5), encoded by 1604__SBML_DOTCSBML_DOT__peg_._1378.
- Glycerol-3-phosphate + CDP-1,2-dihexadec-9-enoylglycerol <=> CMP + Phosphatidylglycerophosphate dihexadec-9-enoyl in the cytosol. Phosphatidylglycerol synthase (n-C16:1) (EC 2.7.8.5), encoded by 1604__SBML_DOTCSBML_DOT__peg_._1378.
- 2 H+ + Glycerol-3-phosphate + ocdca => H2O + 2-octadecanoyl-sn-glycerol 3-phosphate in the cytosol. Lysophospholipase L2 (2-acylglycerophosphotidate, n-C18:0) (EC 3.1.1.5), no gene assigned.
- H+ + ocdca + 2-octadecanoyl-sn-glycerol 3-phosphate => H2O + 1,2-dioctadecanoyl-sn-glycerol 3-phosphate in the cytosol. Phospholipase A1 (phosphatidate, n-C18:0) (periplasm) (EC 3.1.1.32), no gene assigned.
- CTP + 1,2-dioctadecanoyl-sn-glycerol 3-phosphate <=> PPi + H+ + CDP-1,2-dioctadecanoylglycerol in the cytosol. CDP-diacylglycerol synthetase (n-C18:0) (EC 2.7.7.41), encoded by 1604__SBML_DOTCSBML_DOT__peg_._1251.
- L-Serine + CDP-1,2-dioctadecanoylglycerol => CMP + 2 H+ + phosphatidylserine dioctadecanoyl in the cytosol. Phosphatidylserine syntase (n-C18:0) (EC 2.7.8.8), no gene assigned.
- 2 H+ + phosphatidylserine dioctadecanoyl => CO2 + phosphatidylethanolamine dioctadecanoyl in the cytosol. Phosphatidylserine decarboxylase (n-C18:0) (EC 4.1.1.65), no gene assigned.
- H2O + 1,2-dioctadecanoyl-sn-glycerol 3-phosphate => Phosphate + H+ + 1,2-Diacyl-sn-glycerol dioctadecanoyl in the cytosol. Phosphatidate phosphatase (n-C18:0) (EC 3.1.3.4), no gene assigned.
- UDP-glucose + 1,2-Diacyl-sn-glycerol dioctadecanoyl => UDP + Monoglucosyl-1,2 distearoylglycerol in the cytosol. stearoyl-UDP-glucosyltransferase (monoglucosyl), no gene assigned.
- UDP-glucose + Monoglucosyl-1,2 distearoylglycerol => UDP + Diglucosyl-1,2 distearoylglycerol in the cytosol. stearoyl-UDP-glucosyltransferase (diglucosyl), no gene assigned.
- 24 CDPglycerol + Diglucosyl-1,2 distearoylglycerol <=> 24 CMP + 24 H+ + Stearoyllipoteichoic acid (n=24), linked, unsubstituted in the cytosol. stearoyl-lipoteichoic acid synthesis (n=24), linked, unsubstituted (EC 2.7.8.12), encoded by 1604__SBML_DOTCSBML_DOT__peg_._740.
- 24 UDP-glucose + Stearoyllipoteichoic acid (n=24), linked, unsubstituted <=> 24 UDP + Stearoyllipoteichoic acid (n=24), linked, glucose substituted in the cytosol. stearoyl-lipoteichoic acid synthesis (n=24), linked, glucose substituted (EC 2.4.1.52), encoded by 1604__SBML_DOTCSBML_DOT__peg_._94.
- 24 UDP-N-acetylglucosamine + Stearoyllipoteichoic acid (n=24), linked, unsubstituted => 24 UDP + Stearoyllipoteichoic acid (n=24), linked, N-acetyl-D-glucosamine in the cytosol. stearoyl-lipoteichoic acid synthesis (n=24), linked, N-acetylglucosamine substituted (EC 2.7.8.-), no gene assigned.
- 24 ATP + 24 D-Alanine + Stearoyllipoteichoic acid (n=24), linked, unsubstituted => 24 PPi + 24 AMP + 48 H+ + Stearoyllipoteichoic acid (n=24), linked, D-alanine substituted in the cytosol. stearoyl-lipoteichoic acid synthesis (n=24), unlinked, D-alanine substituted, no gene assigned.
- Glycerol-3-phosphate + fa12coa => CoA + 1-anteisoheptadecanoyl-sn-glycerol 3-phosphate in the cytosol. anteisoheptadecanoyl-glycerol-3-phosphate O-acyltransferase (EC 2.3.1.15), no gene assigned.
- fa12coa + 1-anteisoheptadecanoyl-sn-glycerol 3-phosphate => CoA + H+ + 1,2-dianteisoheptadecanoyl-sn-glycerol 3-phosphate in the cytosol. anteisoheptadecanoyl-1-acylglycerol-3-phosphate O-acyltransferase (EC 2.3.1.51), no gene assigned.
- CTP + 1,2-dianteisoheptadecanoyl-sn-glycerol 3-phosphate <=> PPi + H+ + CDP-1,2-dianteisoheptadecanoylglycerol in the cytosol. anteisoheptadecanoyl-phosphatidate cytidylyltransferase (EC 2.7.7.41), encoded by 1604__SBML_DOTCSBML_DOT__peg_._1251.
- L-Serine + CDP-1,2-dianteisoheptadecanoylglycerol => CMP + 2 H+ + Dianteisoheptadecanoylphosphatidylserine in the cytosol. anteisoheptadecanoyl-CDPdiacylglycerol-serine O-phosphatidyltransferase (EC 2.7.8.8), no gene assigned.
- 2 H+ + Dianteisoheptadecanoylphosphatidylserine => CO2 + Dianteisoheptadecanoylphosphatidylethanolamine in the cytosol. anteisoheptadecanoyl-phosphatidylserine decarboxylase (EC 4.1.1.65), no gene assigned.
- H2O + 1,2-dianteisoheptadecanoyl-sn-glycerol 3-phosphate => Phosphate + H+ + 1,2-Dianteisoheptadecanoyl-sn-glycerol in the cytosol. anteisoheptadecanoyl-phosphatidic acid phosphatase (EC 3.1.3.4), no gene assigned.
- UDP-glucose + 1,2-Dianteisoheptadecanoyl-sn-glycerol => UDP + Monoglucosyl-1,2 dianteisoheptadecanoylglycerol in the cytosol. anteisoheptadecanoyl-UDP-glucosyltransferase (monoglucosyl), no gene assigned.
- UDP-glucose + Monoglucosyl-1,2 dianteisoheptadecanoylglycerol => UDP + Diglucosyl-1,2 dianteisoheptadecanoylglycerol in the cytosol. anteisoheptadecanoyl-UDP-glucosyltransferase (diglucosyl), no gene assigned.
- 24 CDPglycerol + Diglucosyl-1,2 dianteisoheptadecanoylglycerol <=> 24 CMP + 24 H+ + Anteisoheptadecanoyllipoteichoic acid (n=24), linked, unsubstituted in the cytosol. anteisoheptadecanoyl-lipoteichoic acid synthesis (n=24), linked, unsubstituted (EC 2.7.8.12), encoded by 1604__SBML_DOTCSBML_DOT__peg_._740.
- 24 UDP-glucose + Anteisoheptadecanoyllipoteichoic acid (n=24), linked, unsubstituted <=> 24 UDP + Anteisoheptadecanoyllipoteichoic acid (n=24), linked, glucose substituted in the cytosol. anteisoheptadecanoyl-lipoteichoic acid synthesis (n=24), linked, glucose substituted (EC 2.4.1.52), encoded by 1604__SBML_DOTCSBML_DOT__peg_._94.
- 24 ATP + 24 D-Alanine + Anteisoheptadecanoyllipoteichoic acid (n=24), linked, unsubstituted => 24 PPi + 24 AMP + 48 H+ + Anteisoheptadecanoyllipoteichoic acid (n=24), linked, D-alanine substituted in the cytosol. anteisoheptadecanoyl-lipoteichoic acid synthesis (n=24), unlinked, D-alanine substituted, no gene assigned.
- 24 UDP-N-acetylglucosamine + Anteisoheptadecanoyllipoteichoic acid (n=24), linked, unsubstituted => 24 UDP + Anteisoheptadecanoyllipoteichoic acid (n=24), linked, N-acetyl-D-glucosamine in the cytosol. anteisoheptadecanoyl-lipoteichoic acid synthesis (n=24), linked, N-acetylglucosamine substituted (EC 2.7.8.-), no gene assigned.
- Glycerol-3-phosphate + fa11coa => CoA + 1-isoheptadecanoyl-sn-glycerol 3-phosphate in the cytosol. isoheptadecanoyl-glycerol-3-phosphate O-acyltransferase (EC 2.3.1.15), no gene assigned.
- fa11coa + 1-isoheptadecanoyl-sn-glycerol 3-phosphate => CoA + H+ + 1,2-diisoheptadecanoyl-sn-glycerol 3-phosphate in the cytosol. isoheptadecanoyl-1-acylglycerol-3-phosphate O-acyltransferase (EC 2.3.1.51), no gene assigned.
- CTP + 1,2-diisoheptadecanoyl-sn-glycerol 3-phosphate <=> PPi + H+ + CDP-1,2-diisoheptadecanoylglycerol in the cytosol. isoheptadecanoyl-phosphatidate cytidylyltransferase (EC 2.7.7.41), encoded by 1604__SBML_DOTCSBML_DOT__peg_._1251.
- L-Serine + CDP-1,2-diisoheptadecanoylglycerol => CMP + 2 H+ + Diisoheptadecanoylphosphatidylserine in the cytosol. isoheptadecanoyl-CDPdiacylglycerol-serine O-phosphatidyltransferase (EC 2.7.8.8), no gene assigned.
- 2 H+ + Diisoheptadecanoylphosphatidylserine => CO2 + Diisoheptadecanoylphosphatidylethanolamine in the cytosol. isoheptadecanoyl-phosphatidylserine decarboxylase (EC 4.1.1.65), no gene assigned.
- H2O + 1,2-diisoheptadecanoyl-sn-glycerol 3-phosphate => Phosphate + H+ + 1,2-Diisoheptadecanoyl-sn-glycerol in the cytosol. isoheptadecanoyl-phosphatidic acid phosphatase (EC 3.1.3.4), no gene assigned.
- UDP-glucose + 1,2-Diisoheptadecanoyl-sn-glycerol => UDP + Monoglucosyl-1,2 diisoheptadecanoylglycerol in the cytosol. isoheptadecanoyl-UDP-glucosyltransferase (monoglucosyl), no gene assigned.
- UDP-glucose + Monoglucosyl-1,2 diisoheptadecanoylglycerol => UDP + Diglucosyl-1,2 diisoheptadecanoylglycerol in the cytosol. isoheptadecanoyl-UDP-glucosyltransferase (diglucosyl), no gene assigned.
- 24 CDPglycerol + Diglucosyl-1,2 diisoheptadecanoylglycerol <=> 24 CMP + 24 H+ + Isoheptadecanoyllipoteichoic acid (n=24), linked, unsubstituted in the cytosol. isoheptadecanoyl-lipoteichoic acid synthesis (n=24), linked, unsubstituted (EC 2.7.8.12), encoded by 1604__SBML_DOTCSBML_DOT__peg_._740.
- 24 UDP-glucose + Isoheptadecanoyllipoteichoic acid (n=24), linked, unsubstituted <=> 24 UDP + Isoheptadecanoyllipoteichoic acid (n=24), linked, glucose substituted in the cytosol. isoheptadecanoyl-lipoteichoic acid synthesis (n=24), linked, glucose substituted (EC 2.4.1.52), encoded by 1604__SBML_DOTCSBML_DOT__peg_._94.
- 24 UDP-N-acetylglucosamine + Isoheptadecanoyllipoteichoic acid (n=24), linked, unsubstituted => 24 UDP + Isoheptadecanoyllipoteichoic acid (n=24), linked, N-acetyl-D-glucosamine in the cytosol. isoheptadecanoyl-lipoteichoic acid synthesis (n=24), linked, N-acetylglucosamine substituted (EC 2.7.8.-), no gene assigned.
- 24 ATP + 24 D-Alanine + Isoheptadecanoyllipoteichoic acid (n=24), linked, unsubstituted => 24 PPi + 24 AMP + 48 H+ + Isoheptadecanoyllipoteichoic acid (n=24), linked, D-alanine substituted in the cytosol. isoheptadecanoyl-lipoteichoic acid synthesis (n=24), unlinked, D-alanine substituted, no gene assigned.
- CMP-N-acetylneuraminate + GD1a <=> CMP + H+ + GT1b in the cytosol. rxn03185 (EC 2.4.99.8), encoded by 1604__SBML_DOTCSBML_DOT__peg_._853.
- NAD + (R)-Mandelate <=> NADH + H+ + Benzoylformate in the cytosol. rxn02687 (EC 1.1.1.379, 1.2.1.-), encoded by 1604__SBML_DOTCSBML_DOT__peg_._150.
- H+ + 2-Aryl-2-methylmalonate <=> CO2 + 2-Arylpropionate in the cytosol. 2-Aryl-2-methylmalonate carboxy-lyase (EC 4.1.1.76), encoded by 1604__SBML_DOTCSBML_DOT__peg_._915.
- ATP + Volemulose <=> ADP + Sedoheptulose 1-phosphate in the cytosol. ATP:sedoheptulose 1-phosphotransferase (EC 2.7.1.3), encoded by 1604__SBML_DOTCSBML_DOT__peg_._1356.
- NADH + 2 H+ + Riboflavin <=> NAD + Reduced riboflavin in the cytosol. reduced-riboflavin:NAD+ oxidoreductase (EC 1.5.1.30, 1.5.1.41), encoded by 1604__SBML_DOTCSBML_DOT__peg_._856.
- NAD + TTP <=> NADP + H+ + dTDP in the cytosol. NAD kinase (dTTP) (EC 2.7.1.23), encoded by 1604__SBML_DOTCSBML_DOT__peg_._1443.
- H2O + gly-pro-L => Glycine + L-Proline in the cytosol. methionyl aminopeptidase, encoded by 1604__SBML_DOTCSBML_DOT__peg_._1418 or 1604__SBML_DOTCSBML_DOT__peg_._861.
- CTP + 1,2-diisotetradecanoyl-sn-glycerol 3-phosphate <=> PPi + H+ + CDP-1,2-diisotetradecanoylglycerol in the cytosol. isotetradecanoyl-phosphatidate cytidylyltransferase (EC 2.7.7.41), encoded by 1604__SBML_DOTCSBML_DOT__peg_._1251.
- L-Lactate + Ubiquinone-8 => Pyruvate + Ubiquinol-8 in the cytosol. lactate oxidation (EC 1.1.2.3), encoded by 1604__SBML_DOTCSBML_DOT__peg_._1496 or 1604__SBML_DOTCSBML_DOT__peg_._37 or 1604__SBML_DOTCSBML_DOT__peg_._474.
- H2O + H+ + Biuret <=> CO2 + NH3 + Urea in the cytosol. Biuret amidohydrolase (EC 3.5.1.84), encoded by 1604__SBML_DOTCSBML_DOT__peg_._1308 or 1604__SBML_DOTCSBML_DOT__peg_._994.
- ATP + NH3 + Undecaprenyl-diphospho-N-acetylmuramoyl-(N-acetylglucosamine)-L-alanyl-D-glutamyl-L-lysyl-D-alanyl-D-alanine => ADP + Phosphate + H+ + Undecaprenyl-diphospho-N-acetylmuramoyl-(N-acetylglucosamine)-L-alanyl-D-glutaminyl-L-lysyl-D-alanyl-D-alanine in the cytosol. Undecaprenyl-diphospho-N-acetylmuramoyl-(N-acetylglucosamine)- (EC 6.3.1.2), encoded by 1604__SBML_DOTCSBML_DOT__peg_._1480.
- H+ + dATP + GMP <=> GDP + dADP in the cytosol. guanylate kinase (GMP:dATP), encoded by 1604__SBML_DOTCSBML_DOT__peg_._848.
- NAD + 5beta-Cholestane-3alpha,7alpha,26-triol <=> NADH + H+ + 3alpha,7alpha-Dihydroxy-5beta-cholestan-26-al in the cytosol. rxn03282 (EC 1.1.1.1), encoded by 1604__SBML_DOTCSBML_DOT__peg_._78 or 1604__SBML_DOTCSBML_DOT__peg_._79 or 1604__SBML_DOTCSBML_DOT__peg_._982.
- H2O + Brachiose => 2 D-Glucose in the cytosol. Isomaltose 6-alpha-D-glucanohydrolase (EC 3.2.1.10), encoded by 1604__SBML_DOTCSBML_DOT__peg_._825.
- => RNA transcription in the cytosol. RNA transcription, encoded by 1604__SBML_DOTCSBML_DOT__peg_._1256 and 1604__SBML_DOTCSBML_DOT__peg_._307 and 1604__SBML_DOTCSBML_DOT__peg_._549 and 1604__SBML_DOTCSBML_DOT__peg_._591 and 1604__SBML_DOTCSBML_DOT__peg_._623 and 1604__SBML_DOTCSBML_DOT__peg_._624.